One subsystem of AGORA2 Salmonella enterica subsp enterica serovar Newport str CVM 19470, a genome-scale metabolic model of Salmonella enterica subsp enterica serovar Newport str CVM 19470, version 2.01: 46 reactions and 70 genes.

1. 1-Pyrroline-4-hydroxy-2-carboxylate aminohydrolase (decyclizing), EC 3.5.4.22
   1-Pyrroline-4-hydroxy-2-carboxylate + H2O + H+ <-> 2,5-Dioxopentanoate + Ammonium  (cytosol)
   Genes: SEEN470_RS43725

2. 5-deoxyadenosine nuclosidase
   5-Deoxyadenosine + H2O -> 5-deoxyribose + Adenine  (cytosol)

3. acetylornithine transaminase, EC 2.6.1.11
   N(2)-acetyl-L-ornithine + 2-Oxoglutarate <-> 2-acetamido-5-oxopentanoate + L-glutamate  (cytosol)
   Genes: 858312.3.4528_7.peg

4. glutamate 5-kinase, EC 2.7.2.11
   ATP + L-glutamate -> ADP + L-Glutamate 5-phosphate  (cytosol)
   Genes: 858312.3.4045.peg

5. Glutamate-5-semialdehyde dehydrogenase, reversible, EC 1.2.1.41
   L-Glutamate 5-phosphate + H+ + NADPH <-> L-Glutamate 5-semialdehyde + NADP+ + phosphate  (cytosol)
   Genes: 858312.3.4046.peg

6. ornithine transacetylase, EC 2.3.1.35
   N(2)-acetyl-L-ornithine + L-glutamate <-> N-acetyl-L-glutamate(2-) + Ornithine  (cytosol)
   Genes: 858312.3.4529.peg

7. acetylglutamate kinase, EC 2.7.2.8
   N-acetyl-L-glutamate(2-) + ATP -> N-acetyl-L-gamma-glutamyl phosphate(3-) + ADP  (cytosol)
   Genes: (WP_001068659.1 or SEEN470_RS45590) or (SEEN470_RS45590 or WP_001068659.1)

8. L-Arginine:glycine amidinotransferase
   4-Aminobutanoate + L-arginine <-> 4-Guanidinobutanoate + Ornithine  (cytosol)
   Genes: SEEN470_RS36725 or WP_001072436.1 or SEEN470_RS45650 or WP_000130175.1 or SEEN470_RS37165

9. 4-Guanidinobutanoate amidinohydrolase
   4-Guanidinobutanoate + H2O <-> 4-Aminobutanoate + Urea  (cytosol)
   Genes: WP_001180681.1 or SEEN470_RS28635

10. Adenosylmethionine Decarboxylase, EC 4.1.1.50
   S-Adenosyl-L-methionine + H+ -> S-Adenosylmethioninamine + CO2  (cytosol)
   Genes: SEEN470_RS26905

11. allophanate hydrolase, EC 3.5.1.54
   Allophanate + H2O + 3 H+ -> 2 CO2 + 2 Ammonium  (cytosol)
   Genes: SEEN470_RS31410 and SEEN470_RS31415

12. amidase, EC 3.5.1.4
   4-Guanidinobutanamide + H2O -> 4-Guanidinobutanoate + Ammonium  (cytosol)
   Genes: SEEN470_RS43190

13. amidase, EC 3.5.1.4
   H2O + 2-Phenylacetamide -> Ammonium + phenylacetate  (cytosol)
   Genes: SEEN470_RS43190

14. amidase, EC 3.5.1.4
   Acetamide + H2O -> Acetate + Ammonium  (cytosol)
   Genes: SEEN470_RS43190

15. amidase, EC 3.5.1.4
   Acrylamide + H2O -> acrylate + Ammonium  (cytosol)
   Genes: SEEN470_RS43190

16. Arginine deiminase, EC 3.5.3.6
   L-arginine + H2O -> L-citrulline + Ammonium  (cytosol)
   Genes: (SEEN470_RS39565 or WP_000410848.1) or (SEEN470_RS39565 or WP_000410848.1)

17. arginine decarboxylase, EC 4.1.1.19
   L-arginine + H+ -> agmatinium(2+) + CO2  (cytosol)
   Genes: SEEN470_RS25790 or SEEN470_RS28235 or (WP_001278580.1 or WP_000978683.1)

18. agmatinase, EC 3.5.3.11
   agmatinium(2+) + H2O -> Putrescine + Urea  (cytosol)
   Genes: WP_000105552.1 or SEEN470_RS28190

19. Spermidine:putrescine 4-aminobutyltransferase
   Putrescine + Spermidine <-> trimethylenediaminium + Homospermidine  (cytosol)
   Genes: SEEN470_RS45700 or WP_000197213.1 or SEEN470_RS30910

20. Putrescine:putrescine 4-aminobutyltransferase (ammonia-forming)
   2 Putrescine <-> Homospermidine + Ammonium  (cytosol)
   Genes: SEEN470_RS45700 or SEEN470_RS30910 or WP_000197213.1

21. Putrescine Transaminase, EC 2.6.1.29
   2-Oxoglutarate + Putrescine -> 4-Aminobutanal + L-glutamate  (cytosol)
   Genes: WP_000581216.1 or SEEN470_RS29170

22. Arginine racemase
   L-arginine <-> D-arginine  (cytosol)
   Genes: SEEN470_RS35750 or SEEN470_RS42735

23. Arginine succinyltransferase, EC 2.3.1.109
   L-arginine + Succinyl-CoA -> CoA + H+ + N2-Succinyl-L-arginine  (cytosol)
   Genes: WP_001263889.1 or SEEN470_RS32585

24. Succinylarginine dihydrolase, EC 2.6.1.69
   2 H2O + 2 H+ + N2-Succinyl-L-arginine -> CO2 + 2 Ammonium + N2-Succinyl-L-ornithine  (cytosol)
   Genes: (WP_000123932.1 or SEEN470_RS32575) or (SEEN470_RS39565 or WP_000410848.1)

25. Succinylornithine transaminase, EC 2.6.1.81
   2-Oxoglutarate + N2-Succinyl-L-ornithine -> L-glutamate + N2-Succinyl-L-glutamate 5-semialdehyde  (cytosol)
   Genes: SEEN470_RS32590

26. Succinylglutamic semialdehyde dehydrogenase, EC 1.2.1.71
   H2O + NAD+ + N2-Succinyl-L-glutamate 5-semialdehyde -> 2 H+ + NADH + N2-Succinyl-L-glutamate  (cytosol)
   Genes: SEEN470_RS32580

27. Succinylglutamate desuccinylase, EC 3.5.1.96
   H2O + N2-Succinyl-L-glutamate -> L-glutamate + Succinate  (cytosol)
   Genes: (WP_000368442.1 or SEEN470_RS32570) or (WP_000368442.1 or SEEN470_RS32570)

28. Carbamate kinase, EC 2.7.2.2
   ATP + CO2 + Ammonium <-> ADP + Carbamoyl phosphate + 2 H+  (cytosol)
   Genes: SEEN470_RS39560 or WP_000428751.1 or SEEN470_RS44290 or WP_000855337.1

29. N-acetylornithine carbamoyltransferase, EC 2.1.3.9
   N(2)-acetyl-L-ornithine + Carbamoyl phosphate -> N-Acetyl-L-citrulline + phosphate  (cytosol)
   Genes: WP_000098651.1 or SEEN470_RS37170 or WP_001103265.1 or WP_000087329.1 or WP_000593017.1 or SEEN470_RS28180

30. Creatinine iminohydrolase
   creatinine + H2O + H+ <-> N-Methylhydantoin + Ammonium  (cytosol)
   Genes: WP_001176284.1 or SEEN470_RS42085

31. Diamine oxidase
   1,5-Diaminopentane + H2O + O2 -> 5-Aminopentanal + Hydrogen peroxide + Ammonium  (cytosol)
   Genes: WP_001094307.1

32. L-Erythro-4-Hydroxyglutamate:2-Oxoglutarate Aminotransferase, EC 2.6.1.1
   2-Oxoglutarate + erythro-4-hydroxy-L-glutamate(1-) -> 4-hydroxy-2-oxoglutarate(2-) + L-glutamate  (cytosol)
   Genes: SEEN470_RS25275

33. 2-dehydro-3-deoxy-phosphogluconate aldolase, EC 4.1.2.14
   4-hydroxy-2-oxoglutarate(2-) <-> glyoxylate + Pyruvate  (cytosol)
   Genes: ((SEEN470_RS39475 or SEEN470_RS40650 or SEEN470_RS35560) and SEEN470_RS35560) or (SEEN470_RS35560 or SEEN470_RS40650 or SEEN470_RS39475)

34. gamma-glutamyl-gamma aminobutyric acid dehydrogenase, EC 1.2.1.-
   gamma-glutamyl-gamma-butyraldehyde + H2O + NADP+ <-> gamma-glutamyl-gamma aminobutyric acid + 2 H+ + NADPH  (cytosol)
   Genes: WP_000799940.1 or WP_001289141.1 or SEEN470_RS30490

35. Gamma-glutamyl-gamma aminobutyric acid dehydrogenase, NAD, EC 1.2.1.-
   gamma-glutamyl-gamma-butyraldehyde + H2O + NAD+ <-> gamma-glutamyl-gamma aminobutyric acid + 2 H+ + NADH  (cytosol)
   Genes: SEEN470_RS30490 or WP_000799940.1 or WP_001289141.1

36. S-Adenosyl-L-methionine:[myelin-basic-protein]-arginine N-omega methyltransferase
   S-Adenosyl-L-methionine + [Myeline basic protein] L-arginine <-> S-Adenosyl-L-homocysteine + H+ + [Myeline basic protein] N(omega)-methyl-L-arginine  (cytosol)
   Genes: WP_000095978.1

37. N-Methylputrescine Hydrolase
   H2O + N-methylputrescinium(2+) + O2 -> 4-Methylaminobutanal + Hydrogen peroxide + Ammonium  (cytosol)
   Genes: WP_001094307.1

38. methylthioadenosine nucleosidase, EC 3.2.2.16
   5-Methylthioadenosine + H2O -> 5-Methylthio-D-ribose + Adenine  (cytosol)
   Genes: SEEN470_RS27115 and SEEN470_RS27115

39. L-ProlineNADP+ 5-oxidoreductase, EC 1.5.1.2
   NADP+ + L-proline <-> 1-Pyrroline-5-carboxylate + 2 H+ + NADPH  (cytosol)
   Genes: WP_000412193.1 or SEEN470_RS43570

40. L-ProlineNAD+ 5-Oxidoreductase, EC 1.5.1.2, 1.5.99.8
   NAD+ + L-proline -> 1-Pyrroline-5-carboxylate + 2 H+ + NADH  (cytosol)
   Genes: WP_000412193.1 or SEEN470_RS43570

41. Proline Dehydrogenase, EC 1.5.-.-, 1.5.99.8
   FAD + L-proline -> 1-Pyrroline-5-carboxylate + FADH2 + H+  (cytosol)
   Genes: SEEN470_RS31510

42. Proline dehydrogenase (trans-4-Hydroxy-L-proline), EC 1.5.99.8
   trans-4-hydroxy-L-proline + FAD <-> L-1-Pyrroline-3-hydroxy-5-carboxylate + FADH2 + H+  (cytosol)
   Genes: SEEN470_RS31510

43. Glutathionylspermidine amidase, EC 3.5.1.78
   Glutathionylspermidine + H2O -> Reduced glutathione + Spermidine  (cytosol)
   Genes: SEEN470_RS28500

44. Glutathionylspermidine synthetase, EC 6.3.1.8
   ATP + Reduced glutathione + Spermidine -> ADP + Glutathionylspermidine + H+ + phosphate  (cytosol)
   Genes: SEEN470_RS28500 or WP_000442833.1

45. Spermidine acetyltransferase, EC 2.3.1.57
   Acetyl-CoA + Spermidine -> N(1)-acetylspermidinium(2+) + CoA + H+  (cytosol)
   Genes: SEEN470_RS41085 or WP_000199997.1

46. Spermidine acetyltransferase (N8), EC 2.3.1.57, 2.6.1.29
   Acetyl-CoA + Spermidine -> CoA + H+ + N(8)-acetylspermidinium(2+)  (cytosol)
   Genes: WP_000199997.1 or SEEN470_RS41085

Genes: SEEN470_RS43725, WP_001180681.1, SEEN470_RS28635, WP_001068659.1, SEEN470_RS45590, WP_000098651.1, SEEN470_RS37170, WP_001103265.1, WP_000087329.1, WP_000593017.1, SEEN470_RS28180, 858312.3.4528_7.peg, SEEN470_RS26905, WP_000105552.1, SEEN470_RS28190, SEEN470_RS31410, SEEN470_RS31415, SEEN470_RS43190, SEEN470_RS36725, WP_001072436.1, SEEN470_RS45650, WP_000130175.1, SEEN470_RS37165, SEEN470_RS39565, WP_000410848.1, SEEN470_RS25790, SEEN470_RS28235, WP_001278580.1, WP_000978683.1, SEEN470_RS35750, SEEN470_RS42735, WP_001263889.1, SEEN470_RS32585, SEEN470_RS39560, WP_000428751.1, SEEN470_RS44290, WP_000855337.1, WP_001176284.1, SEEN470_RS42085, WP_001094307.1, SEEN470_RS39475, SEEN470_RS40650, SEEN470_RS35560, SEEN470_RS25275, 858312.3.4046.peg, WP_000799940.1, WP_001289141.1, SEEN470_RS30490, 858312.3.4045.peg, SEEN470_RS28500, WP_000442833.1, WP_000095978.1, SEEN470_RS27115, 858312.3.4529.peg, WP_000412193.1, SEEN470_RS43570, SEEN470_RS31510, SEEN470_RS45700, WP_000197213.1, SEEN470_RS30910, WP_000581216.1, SEEN470_RS29170, WP_000123932.1, SEEN470_RS32575, WP_000368442.1, SEEN470_RS32570, SEEN470_RS32580, SEEN470_RS32590, SEEN470_RS41085, WP_000199997.1

Subsystem: Arginine and proline metabolism